Gut microbiome atlas model msp_0481: Fatty acid elongation
Organism: Ruminococcus sp. CAG:579 (metagenomic species pangenome msp_0481)
6 reactions.
The model file names no subsystems; reactions are grouped by the subsystem or pathway that their identifiers have in BiGG, VMH, KEGG or MetaCyc, so a group may be only a fragment of its pathway.

- (S)-3-Hydroxydodecanoyl-CoA <=> H2O + (2E)-Dodecenoyl-CoA in the cytosol. (S)-3-Hydroxydodecanoyl-CoA hydro-lyase (EC 4.2.1.17, 4.2.1.74), no gene assigned.
- (S)-3-Hydroxyhexadecanoyl-CoA <=> H2O + (2E)-Hexadecenoyl-CoA in the cytosol. (S)-3-Hydroxyhexadecanoyl-CoA hydro-lyase (EC 4.2.1.17, 4.2.1.74), no gene assigned.
- (S)-3-Hydroxytetradecanoyl-CoA <=> H2O + (2E)-Tetradecenoyl-CoA in the cytosol. (S)-3-Hydroxytetradecanoyl-CoA hydro-lyase (EC 4.2.1.17, 4.2.1.74), no gene assigned.
- (S)-Hydroxydecanoyl-CoA <=> H2O + (2E)-Decenoyl-CoA in the cytosol. (S)-Hydroxydecanoyl-CoA hydro-lyase (EC 4.2.1.17, 4.2.1.74), no gene assigned.
- (S)-Hydroxyoctanoyl-CoA <=> H2O + (2E)-Octenoyl-CoA in the cytosol. (S)-Hydroxyoctanoyl-CoA hydro-lyase (EC 4.2.1.17, 4.2.1.74), no gene assigned.
- (S)-Hydroxyhexanoyl-CoA <=> H2O + (2E)-Hexenoyl-CoA in the cytosol. (S)-Hydroxyhexanoyl-CoA hydro-lyase (EC 4.2.1.17, 4.2.1.74), no gene assigned.